Pathway: Biosynthesis of cofactors - Ascochyta rabiei
KEGG pathway arab01240
Organism: Ascochyta rabiei (Eukaryotes > Fungi > Ascomycetes > Dothideomycetes)
The steps and any description are KEGG's general ones. This genome's genes are matched to them by orthology.
Class: Pathway map

## Heme biosynthesis, animals and fungi, glycine => heme (module M00868, complete in this genome)
1) Glycine => 5-Aminolevulinate. Succinyl-CoA + Glycine <=> 5-Aminolevulinate + CoA + CO2 (R00830, EC 2.3.1.37). Catalysed by 5-aminolevulinate synthase: EKO05_0003029.
2) 5-Aminolevulinate => Porphobilinogen. 2 5-Aminolevulinate <=> Porphobilinogen + 2 H2O (R00036, EC 4.2.1.24). Catalysed by porphobilinogen synthase: EKO05_0007308.
3) Porphobilinogen => Hydroxymethylbilane. 4 Porphobilinogen + H2O <=> Hydroxymethylbilane + 4 Ammonia (R00084, EC 2.5.1.61). Catalysed by hydroxymethylbilane synthase: EKO05_0005300.
4) Hydroxymethylbilane => Uroporphyrinogen III. Hydroxymethylbilane <=> Uroporphyrinogen III + H2O (R03165, EC 4.2.1.75). Catalysed by uroporphyrinogen-III synthase: EKO05_0000437.
5) Uroporphyrinogen III => Coproporphyrinogen III. Uroporphyrinogen III <=> Coproporphyrinogen III + 4 CO2 (R03197, EC 4.1.1.37). Catalysed by uroporphyrinogen decarboxylase: EKO05_0002409.
6) Coproporphyrinogen III => Protoporphyrinogen IX. Coproporphyrinogen III + Oxygen <=> Protoporphyrinogen IX + 2 CO2 + 2 H2O (R03220, EC 1.3.3.3). Catalysed by coproporphyrinogen III oxidase: EKO05_0008744.
7) Protoporphyrinogen IX => Protoporphyrin. Protoporphyrinogen IX + 3 Oxygen <=> Protoporphyrin + 3 Hydrogen peroxide (R03222, EC 1.3.3.4). Catalysed by protoporphyrinogen/coproporphyrinogen III oxidase: EKO05_0001115.
8) Protoporphyrin => Heme. Protoporphyrin + Fe2+ <=> Heme + 2 H+ (R00310, EC 4.98.1.1). Catalysed by protoporphyrin/coproporphyrin ferrochelatase: EKO05_0011441.

## Ubiquinone biosynthesis, eukaryotes, 4-hydroxybenzoate + polyprenyl-PP => ubiquinone (module M00128, complete in this genome)
1) 4-Hydroxybenzoate + all-trans-Polyprenyl diphosphate => 4-Hydroxy-3-polyprenylbenzoate. all-trans-Polyprenyl diphosphate + 4-Hydroxybenzoate <=> 4-Hydroxy-3-polyprenylbenzoate + Diphosphate (R05000, EC 2.5.1.39). Catalysed by 4-hydroxybenzoate polyprenyltransferase: EKO05_0007400.
2) 4-Hydroxy-3-polyprenylbenzoate => 3,4-Dihydroxy-5-polyprenylbenzoate. 4-Hydroxy-3-polyprenylbenzoate + 2 Reduced [2Fe-2S] ferredoxin + Oxygen + 2 H+ <=> 3,4-Dihydroxy-5-polyprenylbenzoate + 2 Oxidized [2Fe-2S] ferredoxin + H2O (R08770, EC 1.14.15.45). Catalysed by 4-hydroxy-3-polyprenylbenzoate 5-hydroxylase / 2-methoxy-6-polyprenylphenol 4-hydroxylase: EKO05_0002208.
3) 3,4-Dihydroxy-5-polyprenylbenzoate => 3-Methoxy-4-hydroxy-5-polyprenylbenzoate. 3,4-Dihydroxy-5-polyprenylbenzoate + S-Adenosyl-L-methionine <=> 3-Methoxy-4-hydroxy-5-polyprenylbenzoate + S-Adenosyl-L-homocysteine (R08771, EC 2.1.1.114). Catalysed by polyprenyldihydroxybenzoate methyltransferase / 3-demethylubiquinol 3-O-methyltransferase: EKO05_0006092.
4) 3-Methoxy-4-hydroxy-5-polyprenylbenzoate => 2-Polyprenyl-6-methoxyphenol. 3-Methoxy-4-hydroxy-5-polyprenylbenzoate <=> 2-Polyprenyl-6-methoxyphenol + CO2 (R08772, EC 4.1.1.130). Catalysed by 4-hydroxy-3-methoxy-5-polyprenylbenzoate decarboxylase: EKO05_0004502.
5) 2-Polyprenyl-6-methoxyphenol => 2-Methoxy-6-all-trans-polyprenyl-1,4-benzoquinol. 2-Polyprenyl-6-methoxyphenol + 2 Reduced [2Fe-2S] ferredoxin + Oxygen + 2 H+ <=> 2-Methoxy-6-all-trans-polyprenyl-1,4-benzoquinol + 2 Oxidized [2Fe-2S] ferredoxin + H2O (R13426, EC 1.14.15.46). Catalysed by 4-hydroxy-3-polyprenylbenzoate 5-hydroxylase / 2-methoxy-6-polyprenylphenol 4-hydroxylase: EKO05_0002208.
6) 2-Methoxy-6-all-trans-polyprenyl-1,4-benzoquinol => 5-Methoxy-2-methyl-3-(all-trans-polyprenyl)benzene-1,4-diol. S-Adenosyl-L-methionine + 2-Methoxy-6-all-trans-polyprenyl-1,4-benzoquinol <=> S-Adenosyl-L-homocysteine + 5-Methoxy-2-methyl-3-(all-trans-polyprenyl)benzene-1,4-diol (R09737, EC 2.1.1.201). Catalysed by 2-methoxy-6-polyprenyl-1,4-benzoquinol methylase: EKO05_0005596.
7) 5-Methoxy-2-methyl-3-(all-trans-polyprenyl)benzene-1,4-diol => 2-Polyprenyl-3-methyl-6-methoxy-1,4-benzoquinone. Reaction R13456. No gene is listed for this step.
8) 2-Polyprenyl-3-methyl-6-methoxy-1,4-benzoquinone => 2-Polyprenyl-3-methyl-5-hydroxy-6-methoxy-1,4-benzoquinone. 2-Polyprenyl-3-methyl-6-methoxy-1,4-benzoquinone + NADH + Oxygen <=> 2-Polyprenyl-3-methyl-5-hydroxy-6-methoxy-1,4-benzoquinone + NAD+ + H2O (R13408, EC 1.14.13.253). Catalysed by 3-demethoxyubiquinone 3-hydroxylase (NADH): EKO05_0005625.
9) 2-Polyprenyl-3-methyl-5-hydroxy-6-methoxy-1,4-benzoquinone => Ubiquinone. 2-Polyprenyl-3-methyl-5-hydroxy-6-methoxy-1,4-benzoquinone + S-Adenosyl-L-methionine <=> Ubiquinone + S-Adenosyl-L-homocysteine (R08781, EC 2.1.1.64). Catalysed by polyprenyldihydroxybenzoate methyltransferase / 3-demethylubiquinol 3-O-methyltransferase: EKO05_0006092.

## Thiamine biosynthesis, pyridoxal-5P => TMP/thiamine/TPP (module M00898, complete in this genome)
1) Glycine + NAD+ => ADP-5-ethyl-4-methylthiazole-2-carboxylate. NAD+ + Glycine + [Protein]-L-cysteine <=> ADP-5-ethyl-4-methylthiazole-2-carboxylate + Nicotinamide + [Protein]-dehydroalanine + 3 H2O (R10685, EC 2.4.2.60). Catalysed by cysteine-dependent adenosine diphosphate thiazole synthase: EKO05_0000764.
2) ADP-5-ethyl-4-methylthiazole-2-carboxylate => 2-(2-Carboxy-4-methylthiazol-5-yl)ethyl phosphate. Reaction R10711. No gene is listed for this step.
3) New starting compound: Pyridoxal phosphate => 4-Amino-2-methyl-5-(phosphooxymethyl)pyrimidine. Pyridoxal phosphate + L-Histidine <=> 4-Amino-2-methyl-5-(phosphooxymethyl)pyrimidine (R10686). Catalysed by pyrimidine precursor biosynthesis enzyme: EKO05_0003520.
4) 4-Amino-2-methyl-5-(phosphooxymethyl)pyrimidine => 4-Amino-5-hydroxymethyl-2-methylpyrimidine diphosphate. ATP + 4-Amino-2-methyl-5-(phosphooxymethyl)pyrimidine <=> ADP + 4-Amino-5-hydroxymethyl-2-methylpyrimidine diphosphate (R04509, EC 2.7.4.7). Catalysed by hydroxymethylpyrimidine/phosphomethylpyrimidine kinase / thiaminase: EKO05_0005132.
5) 4-Amino-5-hydroxymethyl-2-methylpyrimidine diphosphate + 2-(2-Carboxy-4-methylthiazol-5-yl)ethyl phosphate => Thiamin monophosphate. 4-Amino-5-hydroxymethyl-2-methylpyrimidine diphosphate + 2-(2-Carboxy-4-methylthiazol-5-yl)ethyl phosphate <=> Thiamin monophosphate + Diphosphate + CO2 (R10712, EC 2.5.1.3). Catalysed by thiamine-phosphate diphosphorylase / hydroxyethylthiazole kinase: EKO05_0011334.
6) Thiamin monophosphate => Thiamine. Thiamin monophosphate + H2O <=> Thiamine + Orthophosphate (R02135, EC 3.1.3.1). Catalysed by alkaline phosphatase: EKO05_0002479, EKO05_0010721.
7) Thiamine => Thiamin diphosphate. ATP + Thiamine <=> AMP + Thiamin diphosphate (R00619, EC 2.7.6.2). Catalysed by thiamine pyrophosphokinase: EKO05_0000937.

## Adenine ribonucleotide biosynthesis, IMP => ADP,ATP (module M00049, complete in this genome)
1) IMP => N6-(1,2-Dicarboxyethyl)-AMP. GTP + IMP + L-Aspartate <=> GDP + Orthophosphate + N6-(1,2-Dicarboxyethyl)-AMP (R01135, EC 6.3.4.4). Catalysed by adenylosuccinate synthase: EKO05_0009839.
2) N6-(1,2-Dicarboxyethyl)-AMP => AMP. N6-(1,2-Dicarboxyethyl)-AMP <=> Fumarate + AMP (R01083, EC 4.3.2.2). Catalysed by adenylosuccinate lyase: EKO05_0005619.
3) AMP => ADP. ATP + AMP <=> 2 ADP (R00127, EC 2.7.4.3). Catalysed by adenylate kinase: EKO05_0008653; adenylate kinase: EKO05_0003112. Alternatively: Nucleoside triphosphate + AMP <=> NDP + ADP (R00333, EC 2.7.4.10). Catalysed by nucleoside-triphosphate--adenylate kinase: EKO05_0002428.
4) ADP => ATP. ATP + NDP <=> ADP + Nucleoside triphosphate (R00331, EC 2.7.4.6). Catalysed by nucleoside-diphosphate kinase: EKO05_0010141.

## Pyrimidine ribonucleotide biosynthesis, UMP => UDP/UTP,CDP/CTP (module M00052, complete in this genome)
1) UMP <=> UDP. ATP + UMP <=> ADP + UDP (R00158, EC 2.7.4.14). Catalysed by UMP-CMP kinase: EKO05_0005357, EKO05_0006580, EKO05_0008339.
2) UDP <=> UTP. ATP + UDP <=> ADP + UTP (R00156, EC 2.7.4.6). Catalysed by nucleoside-diphosphate kinase: EKO05_0010141.
3) UTP => CTP. ATP + UTP + Ammonia <=> ADP + Orthophosphate + CTP (R00571, EC 6.3.4.2). Catalysed by CTP synthase: EKO05_0011474. Alternatively: ATP + UTP + L-Glutamine + H2O <=> ADP + Orthophosphate + CTP + L-Glutamate (R00573, EC 6.3.4.2). Catalysed by CTP synthase: EKO05_0011474.
4) CTP <=> CDP. ATP + CDP <=> ADP + CTP (R00570, EC 2.7.4.6). Catalysed by nucleoside-diphosphate kinase: EKO05_0010141.

## Biotin biosynthesis, pimeloyl-ACP/CoA => biotin (module M00123, complete in this genome)
1) Pimeloyl-[acyl-carrier protein] => 8-Amino-7-oxononanoate. Pimeloyl-[acyl-carrier protein] + L-Alanine <=> 8-Amino-7-oxononanoate + Acyl-carrier protein + CO2 (R10124, EC 2.3.1.47). Catalysed by 8-amino-7-oxononanoate synthase: EKO05_0009217.
2) New starting compound: Pimeloyl-CoA => 8-Amino-7-oxononanoate. Pimeloyl-CoA + L-Alanine <=> 8-Amino-7-oxononanoate + CoA + CO2 (R03210, EC 2.3.1.47). Catalysed by 8-amino-7-oxononanoate synthase: EKO05_0009217.
3) 8-Amino-7-oxononanoate => 7,8-Diaminononanoate. S-Adenosyl-L-methionine + 8-Amino-7-oxononanoate <=> S-Adenosyl-4-methylthio-2-oxobutanoate + 7,8-Diaminononanoate (R03231, EC 2.6.1.62). Catalysed by bifunctional dethiobiotin synthetase / spermidine---8-amino-7-oxononanoate transaminase: EKO05_0009218.
4) 7,8-Diaminononanoate => Dethiobiotin. ATP + 7,8-Diaminononanoate + CO2 <=> ADP + Orthophosphate + Dethiobiotin (R03182, EC 6.3.3.3). Catalysed by bifunctional dethiobiotin synthetase / spermidine---8-amino-7-oxononanoate transaminase: EKO05_0009218.
5) Dethiobiotin => Biotin. Dethiobiotin + Sulfur donor + 2 S-Adenosyl-L-methionine + 2 e- + 2 H+ <=> Biotin + 2 L-Methionine + 2 5'-Deoxyadenosine (R01078, EC 2.8.1.6). Catalysed by biotin synthase: EKO05_0009216.

## C1-unit interconversion, eukaryotes (module M00141, complete in this genome)
1) Tetrahydrofolate => 5,10-Methylenetetrahydrofolate. 5,10-Methylenetetrahydrofolate + Glycine + H2O <=> Tetrahydrofolate + L-Serine (R00945, EC 2.1.2.1). Catalysed by glycine hydroxymethyltransferase: EKO05_0000317, EKO05_0009819.
2) 5,10-Methylenetetrahydrofolate <=> 5,10-Methenyltetrahydrofolate. 5,10-Methylenetetrahydrofolate + NADP+ <=> 5,10-Methenyltetrahydrofolate + NADPH (R01220, EC 1.5.1.5). Catalysed by methylenetetrahydrofolate dehydrogenase (NADP+) / methenyltetrahydrofolate cyclohydrolase / formyltetrahydrofolate synthetase: EKO05_0010476.
3) 5,10-Methenyltetrahydrofolate <=> 10-Formyltetrahydrofolate. 5,10-Methenyltetrahydrofolate + H2O <=> 10-Formyltetrahydrofolate + H+ (R01655, EC 3.5.4.9). Catalysed by methylenetetrahydrofolate dehydrogenase (NADP+) / methenyltetrahydrofolate cyclohydrolase / formyltetrahydrofolate synthetase: EKO05_0010476.
4) 10-Formyltetrahydrofolate => Tetrahydrofolate. Tetrahydrofolate + Formate + ATP <=> ADP + Orthophosphate + 10-Formyltetrahydrofolate (R00943, EC 6.3.4.3). Catalysed by methylenetetrahydrofolate dehydrogenase (NADP+) / methenyltetrahydrofolate cyclohydrolase / formyltetrahydrofolate synthetase: EKO05_0010476.

## Glutathione biosynthesis, glutamate => glutathione (module M00118, complete in this genome)
1) L-Glutamate => gamma-L-Glutamyl-L-cysteine. ATP + L-Glutamate + L-Cysteine <=> ADP + Orthophosphate + gamma-L-Glutamyl-L-cysteine (R00894, EC 6.3.2.2). Catalysed by glutamate---cysteine ligase catalytic subunit: EKO05_0007815; glutamate---cysteine ligase regulatory subunit: EKO05_0007906.
2) gamma-L-Glutamyl-L-cysteine => Glutathione. ATP + gamma-L-Glutamyl-L-cysteine + Glycine <=> ADP + Orthophosphate + Glutathione (R00497, EC 6.3.2.3). Catalysed by glutathione synthase: EKO05_0003031.

## Lipoic acid biosynthesis, eukaryotes, octanoyl-ACP => dihydrolipoyl-H (module M00882, complete in this genome)
1) Octanoyl-[acp] => [Glycine cleavage system H]-N6-octanoyl-L-lysine. Octanoyl-[acp] + Glycine cleavage system H <=> [Glycine cleavage system H]-N6-octanoyl-L-lysine + Acyl-carrier protein (R12428, EC 2.3.1.181). Catalysed by lipoyl(octanoyl) transferase 2: EKO05_0004176.
2) [Glycine cleavage system H]-N6-octanoyl-L-lysine => Dihydrolipoylprotein. [Glycine cleavage system H]-N6-octanoyl-L-lysine + [Fe-S] cluster scaffold protein carrying a [4Fe-4S]2+ cluster + 2 S-Adenosyl-L-methionine + 2 Reduced [2Fe-2S] ferredoxin + 8 H+ <=> Dihydrolipoylprotein + [Fe-S] cluster scaffold protein + 2 Hydrogen sulfide + 4 Fe2+ + 2 L-Methionine + 2 5'-Deoxyadenosine + 2 Oxidized [2Fe-2S] ferredoxin (R12424, EC 2.8.1.8). Catalysed by lipoyl synthase: EKO05_0004526.

## Riboflavin biosynthesis, fungi, GTP => riboflavin/FMN/FAD (module M00911, partly present)
1) GTP => 2,5-Diamino-6-(5-phospho-D-ribosylamino)pyrimidin-4(3H)-one. GTP + 4 H2O <=> Formate + 2,5-Diamino-6-(5-phospho-D-ribosylamino)pyrimidin-4(3H)-one + 2 Orthophosphate (R00425, EC 3.5.4.25). Catalysed by GTP cyclohydrolase II: EKO05_0007679.
2) 2,5-Diamino-6-(5-phospho-D-ribosylamino)pyrimidin-4(3H)-one => 2,5-Diamino-6-(5-phospho-D-ribitylamino)pyrimidin-4(3H)-one. 2,5-Diamino-6-(5-phospho-D-ribosylamino)pyrimidin-4(3H)-one + NADH + H+ <=> 2,5-Diamino-6-(5-phospho-D-ribitylamino)pyrimidin-4(3H)-one + NAD+ (R09375, EC 1.1.1.302). Catalysed by 2,5-diamino-6-(ribosylamino)-4(3H)-pyrimidinone 5'-phosphate reductase: EKO05_0006066. Alternatively: 2,5-Diamino-6-(5-phospho-D-ribosylamino)pyrimidin-4(3H)-one + NADPH + H+ <=> 2,5-Diamino-6-(5-phospho-D-ribitylamino)pyrimidin-4(3H)-one + NADP+ (R09376, EC 1.1.1.302). Catalysed by 2,5-diamino-6-(ribosylamino)-4(3H)-pyrimidinone 5'-phosphate reductase: EKO05_0006066.
3) 2,5-Diamino-6-(5-phospho-D-ribitylamino)pyrimidin-4(3H)-one => 5-Amino-6-(5'-phospho-D-ribitylamino)uracil. Reaction R09377. No gene is listed for this step.
4) 5-Amino-6-(5'-phospho-D-ribitylamino)uracil => 5-Amino-6-(1-D-ribitylamino)uracil. Reaction R07280. No gene is listed for this step.
5) New starting compound: D-Ribulose 5-phosphate => L-3,4-Dihydroxybutan-2-one 4-phosphate. D-Ribulose 5-phosphate <=> L-3,4-Dihydroxybutan-2-one 4-phosphate + Formate (R07281, EC 4.1.99.12). Catalysed by 3,4-dihydroxy 2-butanone 4-phosphate synthase: EKO05_0005976.
6) 5-Amino-6-(1-D-ribitylamino)uracil + L-3,4-Dihydroxybutan-2-one 4-phosphate => 6,7-Dimethyl-8-(D-ribityl)lumazine. 5-Amino-6-(1-D-ribitylamino)uracil + L-3,4-Dihydroxybutan-2-one 4-phosphate <=> 6,7-Dimethyl-8-(D-ribityl)lumazine + 2 H2O + Orthophosphate (R04457, EC 2.5.1.78). Catalysed by 6,7-dimethyl-8-ribityllumazine synthase: EKO05_0008234.
7) 6,7-Dimethyl-8-(D-ribityl)lumazine => Riboflavin. 2 6,7-Dimethyl-8-(D-ribityl)lumazine <=> Riboflavin + 5-Amino-6-(1-D-ribitylamino)uracil (R00066, EC 2.5.1.9). Catalysed by riboflavin synthase: EKO05_0004936.
8) Riboflavin => FMN. ATP + Riboflavin <=> ADP + FMN (R00549, EC 2.7.1.26). Catalysed by riboflavin kinase: EKO05_0010575.
9) FMN => FAD. ATP + FMN <=> Diphosphate + FAD (R00161, EC 2.7.7.2). Catalysed by FAD synthetase: EKO05_0009179.

## NAD biosynthesis, tryptophan => quinolinate => NAD (module M00912, partly present)
1) L-Tryptophan => L-Formylkynurenine. L-Tryptophan + Oxygen <=> L-Formylkynurenine (R00678, EC 1.13.11.52). Catalysed by indoleamine 2,3-dioxygenase: EKO05_0001381, EKO05_0007622, EKO05_0007878.
2) L-Formylkynurenine => L-Kynurenine. Reaction R01959. No gene is listed for this step.
3) L-Kynurenine => 3-Hydroxy-L-kynurenine. L-Kynurenine + Oxygen + NADPH + H+ <=> 3-Hydroxy-L-kynurenine + NADP+ + H2O (R01960, EC 1.14.13.9). Catalysed by kynurenine 3-monooxygenase: EKO05_0004345.
4) 3-Hydroxy-L-kynurenine => 3-Hydroxyanthranilate. 3-Hydroxy-L-kynurenine + H2O <=> 3-Hydroxyanthranilate + L-Alanine (R02668, EC 3.7.1.3). Catalysed by kynureninase: EKO05_0001380, EKO05_0005002.
5) 3-Hydroxyanthranilate => 2-Amino-3-carboxymuconate semialdehyde. 3-Hydroxyanthranilate + Oxygen <=> 2-Amino-3-carboxymuconate semialdehyde (R02665, EC 1.13.11.6). Catalysed by 3-hydroxyanthranilate 3,4-dioxygenase: EKO05_0002118.
6) 2-Amino-3-carboxymuconate semialdehyde => Quinolinate. Quinolinate + H2O <=> 2-Amino-3-carboxymuconate semialdehyde (R04293). Non-enzymatic.
7) Quinolinate => Nicotinate D-ribonucleotide. Nicotinate D-ribonucleotide + Diphosphate + CO2 <=> Quinolinate + 5-Phospho-alpha-D-ribose 1-diphosphate (R03348, EC 2.4.2.19). Catalysed by nicotinate-nucleotide pyrophosphorylase (carboxylating): EKO05_0009429.
8) Nicotinate D-ribonucleotide => Deamino-NAD+. ATP + Nicotinate D-ribonucleotide <=> Diphosphate + Deamino-NAD+ (R03005, EC 2.7.7.1, 2.7.7.18). Catalysed by nicotinamide mononucleotide adenylyltransferase: EKO05_0010559.
9) Deamino-NAD+ => NAD+. ATP + Deamino-NAD+ + L-Glutamine + H2O <=> AMP + Diphosphate + NAD+ + L-Glutamate (R00257, EC 6.3.5.1). Catalysed by NAD+ synthase (glutamine-hydrolysing): EKO05_0003431, EKO05_0006023.

## Siroheme biosynthesis, glutamyl-tRNA => siroheme (module M00846, partly present)
1) L-Glutamyl-tRNA(Glu) => (S)-4-Amino-5-oxopentanoate. Reaction R04109. No gene is listed for this step.
2) (S)-4-Amino-5-oxopentanoate => 5-Aminolevulinate. Reaction R02272. No gene is listed for this step.
3) 5-Aminolevulinate => Porphobilinogen. Reaction R00036 (EKO05_0007308), as in step 2 of module M00868.
4) Porphobilinogen => Hydroxymethylbilane. Reaction R00084 (EKO05_0005300), as in step 3 of module M00868.
5) Hydroxymethylbilane => Uroporphyrinogen III. Reaction R03165 (EKO05_0000437), as in step 4 of module M00868.
6) Uroporphyrinogen III => Precorrin 2. 2 S-Adenosyl-L-methionine + Uroporphyrinogen III <=> 2 S-Adenosyl-L-homocysteine + Precorrin 2 (R03194, EC 2.1.1.107). Catalysed by uroporphyrin-III C-methyltransferase: EKO05_0004444.
7) Precorrin 2 => Sirohydrochlorin. Precorrin 2 + NAD+ <=> Sirohydrochlorin + NADH + H+ (R03947, EC 1.3.1.76). Catalysed by precorrin-2 dehydrogenase / sirohydrochlorin ferrochelatase: EKO05_0000658.
8) Sirohydrochlorin => Siroheme. Siroheme + 2 H+ <=> Fe2+ + Sirohydrochlorin (R02864, EC 4.99.1.4). Catalysed by precorrin-2 dehydrogenase / sirohydrochlorin ferrochelatase: EKO05_0000658.

## Heme biosynthesis, bacteria, glutamyl-tRNA => coproporphyrin III => heme (module M00926, partly present)
1) L-Glutamyl-tRNA(Glu) => (S)-4-Amino-5-oxopentanoate. Reaction R04109. No gene is listed for this step.
2) (S)-4-Amino-5-oxopentanoate => 5-Aminolevulinate. Reaction R02272. No gene is listed for this step.
3) 5-Aminolevulinate => Porphobilinogen. Reaction R00036 (EKO05_0007308), as in step 2 of module M00868.
4) Porphobilinogen => Hydroxymethylbilane. Reaction R00084 (EKO05_0005300), as in step 3 of module M00868.
5) Hydroxymethylbilane => Uroporphyrinogen III. Reaction R03165 (EKO05_0000437), as in step 4 of module M00868.
6) Uroporphyrinogen III => Coproporphyrinogen III. Reaction R03197 (EKO05_0002409), as in step 5 of module M00868.
7) Coproporphyrinogen III => Coproporphyrin III. Coproporphyrinogen III + 3 Oxygen <=> Coproporphyrin III + 3 Hydrogen peroxide (R04178, EC 1.3.3.15). Catalysed by protoporphyrinogen/coproporphyrinogen III oxidase: EKO05_0001115.
8) Coproporphyrin III => Fe-coproporphyrin III. Fe-coproporphyrin III + 2 H+ <=> Coproporphyrin III + Fe2+ (R11329, EC 4.99.1.9). Catalysed by protoporphyrin/coproporphyrin ferrochelatase: EKO05_0011441.
9) Fe-coproporphyrin III => Heme. Reaction R11522. No gene is listed for this step.

## Pantothenate biosynthesis, valine/L-aspartate => pantothenate (module M00119, partly present)
1) L-Valine <=> 3-Methyl-2-oxobutanoic acid. L-Valine + 2-Oxoglutarate <=> 3-Methyl-2-oxobutanoic acid + L-Glutamate (R01214, EC 2.6.1.42). Catalysed by branched-chain amino acid aminotransferase: EKO05_0001478, EKO05_0007348, EKO05_0008407.
2) 3-Methyl-2-oxobutanoic acid => 2-Dehydropantoate. 5,10-Methylenetetrahydrofolate + 3-Methyl-2-oxobutanoic acid + H2O <=> Tetrahydrofolate + 2-Dehydropantoate (R01226, EC 2.1.2.11). Catalysed by 3-methyl-2-oxobutanoate hydroxymethyltransferase: EKO05_0005769.
3) 2-Dehydropantoate => (R)-Pantoate. (R)-Pantoate + NADP+ <=> 2-Dehydropantoate + NADPH + H+ (R02472, EC 1.1.1.169). Catalysed by 2-dehydropantoate 2-reductase: EKO05_0000393, EKO05_0000909, EKO05_0004579.
4) New starting compound: L-Aspartate => beta-Alanine. Reaction R00489. No gene is listed for this step.
5) (R)-Pantoate + beta-Alanine => Pantothenate. ATP + (R)-Pantoate + beta-Alanine <=> AMP + Diphosphate + Pantothenate (R02473, EC 6.3.2.1). Catalysed by pantoate--beta-alanine ligase: EKO05_0009168.

## Coenzyme A biosynthesis, pantothenate => CoA (module M00120, partly present)
1) Pantothenate => D-4'-Phosphopantothenate. ATP + Pantothenate <=> ADP + D-4'-Phosphopantothenate (R03018, EC 2.7.1.33). Catalysed by type II pantothenate kinase: EKO05_0005069.
2) D-4'-Phosphopantothenate => (R)-4'-Phosphopantothenoyl-L-cysteine. ATP + D-4'-Phosphopantothenate + L-Cysteine <=> AMP + Diphosphate + (R)-4'-Phosphopantothenoyl-L-cysteine (R04230, EC 6.3.2.51). Catalysed by phosphopantothenate---cysteine ligase (ATP): EKO05_0004381.
3) (R)-4'-Phosphopantothenoyl-L-cysteine => Pantetheine 4'-phosphate. (R)-4'-Phosphopantothenoyl-L-cysteine <=> Pantetheine 4'-phosphate + CO2 (R03269, EC 4.1.1.36). Catalysed by phosphopantothenoylcysteine decarboxylase: EKO05_0007211.
4) Pantetheine 4'-phosphate => Dephospho-CoA. Reaction R03035. No gene is listed for this step.
5) Dephospho-CoA => CoA. ATP + Dephospho-CoA <=> ADP + CoA (R00130, EC 2.7.1.24). Catalysed by dephospho-CoA kinase: EKO05_0009873.

## Molybdenum cofactor biosynthesis, GTP => molybdenum cofactor (module M00880, partly present)
1) GTP => (8S)-3',8-Cyclo-7,8-dihydroguanosine 5'-triphosphate. GTP + S-Adenosyl-L-methionine + Reduced acceptor <=> (8S)-3',8-Cyclo-7,8-dihydroguanosine 5'-triphosphate + 5'-Deoxyadenosine + L-Methionine + Acceptor (R09394, EC 4.1.99.22). Catalysed by GTP 3',8-cyclase: EKO05_0006941.
2) (8S)-3',8-Cyclo-7,8-dihydroguanosine 5'-triphosphate => Precursor Z. Reaction R11372. No gene is listed for this step.
3) Precursor Z => Molybdopterin. Precursor Z + 2 Thiocarboxy-[sulfur-carrier protein] <=> Molybdopterin + 2 Sulfur-carrier protein (R09395, EC 2.8.1.12). Catalysed by molybdopterin synthase catalytic subunit: EKO05_0004099.
4) Molybdopterin => Adenylated molybdopterin. ATP + Molybdopterin <=> Diphosphate + Adenylated molybdopterin (R09726, EC 2.7.7.75). Catalysed by gephyrin: EKO05_0009137.
5) Adenylated molybdopterin => Molybdoenzyme molybdenum cofactor. Adenylated molybdopterin + Molybdate <=> Molybdoenzyme molybdenum cofactor + AMP + H2O (R09735, EC 2.10.1.1). Catalysed by gephyrin: EKO05_0009137.

## Further reactions
* L-Glutamate => L-Glutamyl-tRNA(Glu). tRNA(Glu) + L-Glutamate + ATP <=> L-Glutamyl-tRNA(Glu) + Diphosphate + AMP (R05578, EC 6.1.1.17). Catalysed by glutamyl-tRNA synthetase: EKO05_0007708, EKO05_0010156.
* Malonyl-[acp] methyl ester => 3-Ketoglutaryl-[acp] methyl ester. Malonyl-[acp] methyl ester + Malonyl-[acyl-carrier protein] <=> 3-Ketoglutaryl-[acp] methyl ester + CO2 + Acyl-carrier protein (R10115, EC 2.3.1.179). Catalysed by 3-oxoacyl-[acyl-carrier-protein] synthase II: EKO05_0011306.
* 3-Ketoglutaryl-[acp] methyl ester => 3-Hydroxyglutaryl-[acp] methyl ester. 3-Ketoglutaryl-[acp] methyl ester + NADPH + H+ <=> 3-Hydroxyglutaryl-[acp] methyl ester + NADP+ (R10116, EC 1.1.1.100). Catalysed by 3-oxoacyl-[acyl-carrier protein] reductase: EKO05_0005081, EKO05_0006932, EKO05_0007914, EKO05_0009772.
* Glutaryl-[acp] methyl ester => 3-Ketopimeloyl-[acp] methyl ester. Glutaryl-[acp] methyl ester + Malonyl-[acyl-carrier protein] <=> 3-Ketopimeloyl-[acp] methyl ester + CO2 + Acyl-carrier protein (R10119, EC 2.3.1.179). Catalysed by 3-oxoacyl-[acyl-carrier-protein] synthase II: EKO05_0011306.
* 3-Ketopimeloyl-[acp] methyl ester => 3-Hydroxypimeloyl-[acp] methyl ester. 3-Ketopimeloyl-[acp] methyl ester + NADPH + H+ <=> 3-Hydroxypimeloyl-[acp] methyl ester + NADP+ (R10120, EC 1.1.1.100). Catalysed by 3-oxoacyl-[acyl-carrier protein] reductase: EKO05_0005081, EKO05_0006932, EKO05_0007914, EKO05_0009772.
* D-Fructose 6-phosphate => D-Mannose 6-phosphate. D-Mannose 6-phosphate <=> D-Fructose 6-phosphate (R00772, EC 5.3.1.8). Catalysed by mannose-6-phosphate isomerase: EKO05_0006470, EKO05_0007634.
* D-Mannose 6-phosphate <=> D-Mannose 1-phosphate (R01818, EC 5.4.2.8). Catalysed by phosphomannomutase: EKO05_0008311.
* D-Mannose 1-phosphate => GDP-mannose. GTP + D-Mannose 1-phosphate <=> Diphosphate + GDP-mannose (R00885, EC 2.7.7.13). Catalysed by mannose-1-phosphate guanylyltransferase: EKO05_0005604, EKO05_0005903.
* 6-(Hydroxymethyl)-7,8-dihydropterin => Dihydropteroate. 6-(Hydroxymethyl)-7,8-dihydropterin + 4-Aminobenzoate <=> Dihydropteroate + H2O (R03066, EC 2.5.1.15). Catalysed by 2-amino-4-hydroxy-6-hydroxymethyldihydropteridine diphosphokinase / dihydropteroate synthase: EKO05_0011032.
* 6-Hydroxymethyl-7,8-dihydropterin diphosphate => Dihydropteroate. 6-Hydroxymethyl-7,8-dihydropterin diphosphate + 4-Aminobenzoate <=> Diphosphate + Dihydropteroate (R03067, EC 2.5.1.15). Catalysed by 2-amino-4-hydroxy-6-hydroxymethyldihydropteridine diphosphokinase / dihydropteroate synthase: EKO05_0011032.
* Dihydropteroate => Dihydrofolate. ATP + Dihydropteroate + L-Glutamate <=> ADP + Orthophosphate + Dihydrofolate (R02237, EC 6.3.2.12, 6.3.2.17). Catalysed by folylpolyglutamate synthase: EKO05_0004248, EKO05_0005327; dihydrofolate synthase: EKO05_0007510.
* Dihydrofolate <=> Tetrahydrofolate. Tetrahydrofolate + NAD+ <=> Dihydrofolate + NADH + H+ (R00936, EC 1.5.1.3). Catalysed by dihydrofolate reductase: EKO05_0011235.
* Dihydrofolate <=> Tetrahydrofolate. Tetrahydrofolate + NADP+ <=> Dihydrofolate + NADPH + H+ (R00939, EC 1.5.1.3). Catalysed by dihydrofolate reductase: EKO05_0011235.
* D-Glucose 1-phosphate => UDP-glucose. UTP + D-Glucose 1-phosphate <=> Diphosphate + UDP-glucose (R00289, EC 2.7.7.9). Catalysed by UTP--glucose-1-phosphate uridylyltransferase: EKO05_0002544.
* D-Glucuronate => L-Gulonate. L-Gulonate + NADP+ <=> D-Glucuronate + NADPH + H+ (R01481, EC 1.1.1.2). Catalysed by alcohol dehydrogenase (NADP+): EKO05_0001305, EKO05_0001835, EKO05_0002038, EKO05_0006670.
* L-Gulonate => L-Gulono-1,4-lactone. L-Gulono-1,4-lactone + H2O <=> L-Gulonate (R02933, EC 3.1.1.17). Catalysed by gluconolactonase: EKO05_0002549, EKO05_0006160, EKO05_0009724, EKO05_0010365.
* 2-Oxo-3-hydroxy-4-phosphobutanoate <=> O-Phospho-4-hydroxy-L-threonine. O-Phospho-4-hydroxy-L-threonine + 2-Oxoglutarate <=> 2-Oxo-3-hydroxy-4-phosphobutanoate + L-Glutamate (R05085, EC 2.6.1.52). Catalysed by phosphoserine aminotransferase: EKO05_0008658.
* Pyridoxine phosphate => Pyridoxal phosphate. Pyridoxine phosphate + Oxygen <=> Hydrogen peroxide + Pyridoxal phosphate (R00278, EC 1.4.3.5). Catalysed by pyridoxamine 5'-phosphate oxidase: EKO05_0009173.
* L-Glutamine => Carbamoyl phosphate. 2 ATP + L-Glutamine + HCO3- + H2O <=> 2 ADP + Orthophosphate + L-Glutamate + Carbamoyl phosphate (R00575, EC 6.3.5.5). Catalysed by carbamoyl-phosphate synthase large subunit: EKO05_0002133; carbamoyl-phosphate synthase small subunit: EKO05_0011465.
* N-Carbamoyl-L-aspartate => (S)-Dihydroorotate. (S)-Dihydroorotate + H2O <=> N-Carbamoyl-L-aspartate (R01993, EC 3.5.2.3). Catalysed by dihydroorotase: EKO05_0000490.
* (S)-Dihydroorotate => Orotate. (S)-Dihydroorotate + Fumarate <=> Orotate + Succinate (R01867, EC 1.3.98.1). Catalysed by dihydroorotate dehydrogenase (fumarate): EKO05_0001605.
* (S)-Dihydroorotate => Orotate. (S)-Dihydroorotate + Quinone <=> Orotate + Hydroquinone (R01868, EC 1.3.5.2). Catalysed by dihydroorotate dehydrogenase: EKO05_0010975.
* Orotate + 5-Phospho-alpha-D-ribose 1-diphosphate => Orotidine 5'-phosphate. Orotidine 5'-phosphate + Diphosphate <=> Orotate + 5-Phospho-alpha-D-ribose 1-diphosphate (R01870, EC 2.4.2.10). Catalysed by orotate phosphoribosyltransferase: EKO05_0011106; uridine monophosphate synthetase: EKO05_0006927.
* Orotidine 5'-phosphate => UMP. Orotidine 5'-phosphate <=> UMP + CO2 (R00965, EC 4.1.1.23). Catalysed by uridine monophosphate synthetase: EKO05_0006927.
* 3-Aminopropanal => beta-Alanine. 3-Aminopropanal + NAD+ + H2O <=> beta-Alanine + NADH + H+ (R00904, EC 1.2.1.3). Catalysed by aldehyde dehydrogenase (NAD+): EKO05_0001639, EKO05_0002845, EKO05_0003369, EKO05_0004335, EKO05_0008438.
* 8-Amino-7-(carboxyamino)nonanoate => Dethiobiotin. 8-Amino-7-(carboxyamino)nonanoate + ATP <=> Dethiobiotin + ADP + Orthophosphate (R12934, EC 6.3.3.3). Catalysed by bifunctional dethiobiotin synthetase / spermidine---8-amino-7-oxononanoate transaminase: EKO05_0009218.
* [Lipoyl-carrier protein E2]-N6-octanoyl-L-lysine => Enzyme N6-(dihydrolipoyl)lysine. [Lipoyl-carrier protein E2]-N6-octanoyl-L-lysine + [Fe-S] cluster scaffold protein carrying a [4Fe-4S]2+ cluster + 2 S-Adenosyl-L-methionine + 2 Reduced [2Fe-2S] ferredoxin + 8 H+ <=> Enzyme N6-(dihydrolipoyl)lysine + [Fe-S] cluster scaffold protein + 2 Hydrogen sulfide + 4 Fe2+ + 2 L-Methionine + 2 5'-Deoxyadenosine + 2 Oxidized [2Fe-2S] ferredoxin (R12423, EC 2.8.1.8). Catalysed by lipoyl synthase: EKO05_0004526.
* D-Ribose 5-phosphate + D-Glyceraldehyde 3-phosphate + L-Glutamine => Pyridoxal phosphate. D-Ribose 5-phosphate + D-Glyceraldehyde 3-phosphate + L-Glutamine <=> Pyridoxal phosphate + L-Glutamate + 3 H2O + Orthophosphate (R10089, EC 4.3.3.6). Catalysed by pyridoxal 5'-phosphate synthase pdxS subunit: EKO05_0003102; pyridoxal 5'-phosphate synthase pdxT subunit: EKO05_0000428.
* 7,8-Dihydroneopterin 3'-triphosphate => 7,8-Dihydroneopterin. 7,8-Dihydroneopterin 3'-triphosphate + 3 H2O <=> 7,8-Dihydroneopterin + 3 Orthophosphate (R04620, EC 3.1.3.1). Catalysed by alkaline phosphatase: EKO05_0002479, EKO05_0010721; alkaline phosphatase D: EKO05_0005029, EKO05_0007023, EKO05_0010199.
* Chorismate => 4-Amino-4-deoxychorismate. Chorismate + L-Glutamine <=> 4-Amino-4-deoxychorismate + L-Glutamate (R01716, EC 2.6.1.85). Catalysed by para-aminobenzoate synthetase: EKO05_0008858.
* 4-Amino-4-deoxychorismate => 4-Aminobenzoate. 4-Amino-4-deoxychorismate <=> 4-Aminobenzoate + Pyruvate (R05553, EC 4.1.3.38). Catalysed by 4-amino-4-deoxychorismate lyase: EKO05_0010327, EKO05_0010342.
* Phylloquinone => Phylloquinol. Phylloquinone + NADH + H+ <=> Phylloquinol + NAD+ (R03816, EC 1.6.5.2). Catalysed by NAD(P)H dehydrogenase (quinone): EKO05_0002159.
* Heme => Heme O. Heme + H2O + trans,trans-Farnesyl diphosphate <=> Heme O + Diphosphate (R07411, EC 2.5.1.141). Catalysed by heme o synthase: EKO05_0004026.
* Heme O => Heme A. Heme O + H2O + 2 Acceptor <=> Heme A + 2 Reduced acceptor (R07412, EC 1.17.99.9). Catalysed by heme a synthase: EKO05_0010625.
* GTP => 7,8-Dihydroneopterin 3'-triphosphate. GTP + H2O <=> 7,8-Dihydroneopterin 3'-triphosphate + Formate (R00424, EC 3.5.4.16). Catalysed by GTP cyclohydrolase IA: EKO05_0009965.
* 4-Methyl-5-(2-phosphooxyethyl)thiazole + 4-Amino-5-hydroxymethyl-2-methylpyrimidine diphosphate => Thiamin monophosphate. 4-Amino-5-hydroxymethyl-2-methylpyrimidine diphosphate + 4-Methyl-5-(2-phosphooxyethyl)thiazole <=> Diphosphate + Thiamin monophosphate (R03223, EC 2.5.1.3). Catalysed by thiamine-phosphate diphosphorylase / hydroxyethylthiazole kinase: EKO05_0011334.
* Menaquinone => Menaquinol. Menaquinone + H+ + NADH <=> Menaquinol + NAD+ (R02964, EC 1.6.5.2). Catalysed by NAD(P)H dehydrogenase (quinone): EKO05_0002159.
* NAD+ => NADP+. ATP + NAD+ <=> ADP + NADP+ (R00104, EC 2.7.1.23). Catalysed by NAD+ kinase: EKO05_0005568, EKO05_0007870.
* Dihydrofolate <=> Folate. Dihydrofolate + NAD+ <=> Folate + NADH + H+ (R02235, EC 1.5.1.3). Catalysed by dihydrofolate reductase: EKO05_0011235.
* Folate => Tetrahydrofolate. Tetrahydrofolate + 2 NAD+ <=> Folate + 2 NADH + 2 H+ (R00937, EC 1.5.1.3). Catalysed by dihydrofolate reductase: EKO05_0011235.
* Tetrahydrofolate <=> THF-L-glutamate. ATP + Tetrahydrofolate + L-Glutamate <=> ADP + Orthophosphate + THF-L-glutamate (R00942, EC 6.3.2.17). Catalysed by folylpolyglutamate synthase: EKO05_0004248, EKO05_0005327.
* Folate => Tetrahydrofolate. Tetrahydrofolate + 2 NADP+ <=> Folate + 2 NADPH + 2 H+ (R00940, EC 1.5.1.3). Catalysed by dihydrofolate reductase: EKO05_0011235.
* Dihydrofolate <=> Folate. Dihydrofolate + NADP+ <=> Folate + NADPH + H+ (R02236, EC 1.5.1.3). Catalysed by dihydrofolate reductase: EKO05_0011235.
* Thiamine => 5-(2-Hydroxyethyl)-4-methylthiazole + 4-Amino-5-hydroxymethyl-2-methylpyrimidine. Thiamine + H2O <=> 4-Amino-5-hydroxymethyl-2-methylpyrimidine + 5-(2-Hydroxyethyl)-4-methylthiazole + H+ (R02133, EC 3.5.99.2). Catalysed by hydroxymethylpyrimidine/phosphomethylpyrimidine kinase / thiaminase: EKO05_0005132.
* 4-Amino-5-hydroxymethyl-2-methylpyrimidine => 4-Amino-2-methyl-5-(phosphooxymethyl)pyrimidine. ATP + 4-Amino-5-hydroxymethyl-2-methylpyrimidine <=> ADP + 4-Amino-2-methyl-5-(phosphooxymethyl)pyrimidine (R03471, EC 2.7.1.49). Catalysed by hydroxymethylpyrimidine/phosphomethylpyrimidine kinase / thiaminase: EKO05_0005132.
* 5-(2-Hydroxyethyl)-4-methylthiazole => 4-Methyl-5-(2-phosphooxyethyl)thiazole. ATP + 5-(2-Hydroxyethyl)-4-methylthiazole <=> ADP + 4-Methyl-5-(2-phosphooxyethyl)thiazole (R04448, EC 2.7.1.50). Catalysed by thiamine-phosphate diphosphorylase / hydroxyethylthiazole kinase: EKO05_0011334.
* Enzyme N6-(dihydrolipoyl)lysine <=> Enzyme N6-(lipoyl)lysine. Enzyme N6-(dihydrolipoyl)lysine + NAD+ <=> Enzyme N6-(lipoyl)lysine + NADH + H+ (R07618, EC 1.8.1.4). Catalysed by dihydrolipoyl dehydrogenase: EKO05_0000214.
* Pyridoxal <=> Pyridoxal phosphate. ATP + Pyridoxal <=> ADP + Pyridoxal phosphate (R00174, EC 2.7.1.35). Catalysed by pyridoxine kinase: EKO05_0001862.
* L-Methionine => S-Adenosyl-L-methionine. Orthophosphate + Diphosphate + S-Adenosyl-L-methionine <=> ATP + L-Methionine + H2O (R00177, EC 2.5.1.6). Catalysed by S-adenosylmethionine synthetase: EKO05_0001050.
* Nicotinate => Nicotinate D-ribonucleotide. Nicotinate D-ribonucleotide + Diphosphate + ADP + Orthophosphate <=> Nicotinate + 5-Phospho-alpha-D-ribose 1-diphosphate + ATP + H2O + H+ (R01724, EC 6.3.4.21). Catalysed by nicotinate phosphoribosyltransferase: EKO05_0004433.
* Pyridoxine <=> Pyridoxine phosphate. ATP + Pyridoxine <=> ADP + Pyridoxine phosphate (R01909, EC 2.7.1.35). Catalysed by pyridoxine kinase: EKO05_0001862.
* 3-(4-Hydroxyphenyl)pyruvate => Homogentisate. 3-(4-Hydroxyphenyl)pyruvate + Oxygen <=> Homogentisate + CO2 (R02521, EC 1.13.11.27). Catalysed by 4-hydroxyphenylpyruvate dioxygenase: EKO05_0008592.
* L-Cysteine => [Enzyme]-S-sulfanylcysteine. [Enzyme]-cysteine + L-Cysteine <=> [Enzyme]-S-sulfanylcysteine + L-Alanine (R07460, EC 2.8.1.7). Catalysed by cysteine desulfurase: EKO05_0007686.
* Octanoic acid => [Lipoyl-carrier protein E2]-N6-octanoyl-L-lysine. ATP + Octanoic acid + Lipoyl-carrier protein E2 <=> [Lipoyl-carrier protein E2]-N6-octanoyl-L-lysine + AMP + Diphosphate (R12429, EC 6.3.1.20). Catalysed by lipoate---protein ligase: EKO05_0007264.
* 7,8-Dihydrobiopterin => Tetrahydrobiopterin. Tetrahydrobiopterin + NADP+ <=> 7,8-Dihydrobiopterin + NADPH + H+ (R11765, EC 1.5.1.3). Catalysed by dihydrofolate reductase: EKO05_0011235.
* THF-polyglutamate <=> THF-polyglutamate. ATP + THF-polyglutamate(n) + L-Glutamate <=> ADP + Orthophosphate + THF-polyglutamate(n+1) (R04241, EC 6.3.2.17). Catalysed by folylpolyglutamate synthase: EKO05_0004248, EKO05_0005327.

## Modules complete in this genome
* Ubiquinone biosynthesis, eukaryotes, 4-hydroxybenzoate + polyprenyl-PP => ubiquinone (M00128)
* Adenine ribonucleotide biosynthesis, IMP => ADP,ATP (M00049)
* Pyrimidine ribonucleotide biosynthesis, UMP => UDP/UTP,CDP/CTP (M00052)
* C1-unit interconversion, eukaryotes (M00141)
* Glutathione biosynthesis, glutamate => glutathione (M00118)
* Biotin biosynthesis, pimeloyl-ACP/CoA => biotin (M00123)
* Heme biosynthesis, animals and fungi, glycine => heme (M00868)
* Lipoic acid biosynthesis, eukaryotes, octanoyl-ACP => dihydrolipoyl-H (M00882)
* Pyridoxal phosphate biosynthesis, R5P + glyceraldehyde-3P + glutamine => pyridoxal-P (M00916)
* Thiamine biosynthesis, pyridoxal-5P => TMP/thiamine/TPP (M00898)
